Lreu_se (Lactobacillus_reuteri_MM41A_GEM), a genome-scale metabolic model of Limosilactobacillus reuteri: subsystems with one or two reactions
The model file names no subsystems; reactions are grouped by the subsystem or pathway that their identifiers have in BiGG, VMH, KEGG or MetaCyc, so a group may be only a fragment of its pathway.

Sphingolipid metabolism
1. beta-D-Galactosyl-1,4-beta-D-glucosylceramide galactohydrolase (rxn11567_c0), EC 3.2.1.23
   H2O + LacCer <-> Galactose + Glucocerebroside  (cytosol_0)
   Genes: MBLCLPDI_01212
2. beta-D-Galactosyl-1,4-beta-D-glucosylceramide galactohydrolase (rxn02409_c0), EC 3.2.1.23
   H2O + LacCer <-> beta D-Galactose + Glucocerebroside  (cytosol_0)
   Genes: MBLCLPDI_01212

Biosynthesis of siderophore group nonribosomal peptides
1. Isochorismate pyruvate-hydrolase (rxn02177_c0), EC 3.3.2.1
   H2O + Isochorismate -> Pyruvate + 2,3-Dihydroxy-2,3-dihydrobenzoate  (cytosol_0)
   Genes: MBLCLPDI_01582

Flavone and flavonol biosynthesis
1. UDP apiose apigenin 7 O beta D glucoside 2 O beta D apiofuranosyltransferase (rxn03120_c0), EC 2.4.2.25
   UDP-apiose + Cosmetin <-> UDP + Apiin  (cytosol_0)
   Genes: MBLCLPDI_00579
2. S Adenosyl L methionine 5 7 4 trihydroxyflavone 4 O methyltransferase (rxn02548_c0), EC 2.1.1.75
   S-Adenosyl-L-methionine + Apigenin <-> S-Adenosyl-homocysteine + H+ + Acacetin  (cytosol_0)
   Genes: MBLCLPDI_00135

S-adenosyl-L-methionine cycle I
1. S ribosylhomocysteine lyase (rxn05958_c0), EC 4.4.1.21
   S-Ribosylhomocysteine -> Homocysteine + 4-5-dihydroxy-2-3-pentanedione  (cytosol_0)
   Genes: MBLCLPDI_01744

Methane metabolism
1. ATP:D-fructose-6-phosphate 1-phosphotransferase (rxn00545_c0), EC 2.7.1.11
   ATP + D-fructose-6-phosphate <-> ADP + H+ + D-fructose-1,6-bisphosphate  (cytosol_0)
   Genes: MBLCLPDI_01655 or MBLCLPDI_01425
2. D fructose 1 6 bisphosphate D glyceraldehyde 3 phosphate lyase glycerone phosphate forming (rxn00786_c0), EC 4.1.2.13
   D-fructose-1,6-bisphosphate <-> Glycerone-phosphate + Glyceraldehyde3-phosphate  (cytosol_0)
   Genes: MBLCLPDI_00256

Ethylbenzene degradation
1. 2-Hydroxy-6-oxo-octa-2,4-dienoate acylhydrolase (rxn03667_c0), EC 3.7.1.-
   H2O + 2-Hydroxy-6-oxo-octa-2,4-dienoate <-> H+ + Propionate + Oxopent-4-enoate  (cytosol_0)
   Genes: MBLCLPDI_01871

(aminomethyl)phosphonate degradation
1. diphosphate phosphohydrolase (rxn00001_c0), EC 3.6.1.1
   H2O + PPi -> 2 Phosphate + H+  (cytosol_0)
   Genes: MBLCLPDI_00873

Phenylalanine, tyrosine and tryptophan biosynthesis
1. 1S 2R 1 C indol 3 ylglycerol 3 phosphate D glyceraldehyde 3 phosphate lyase (rxn01682_c0), EC 4.1.2.8, 4.2.1.20
   Indoleglycerol phosphate <-> Glyceraldehyde3-phosphate + indol  (cytosol_0)
   Genes: MBLCLPDI_01857
2. L serine hydro lyase adding indole L tryptophan forming (rxn00474_c0), EC 4.2.1.122, 4.2.1.20
   L-Serine + indol -> H2O + L-Tryptophan  (cytosol_0)
   Genes: MBLCLPDI_01857

Phosphonate and phosphinate metabolism
1. CTP:ethanolamine-phosphate cytidylyltransferase (rxn02961_c0), EC 2.7.7.14
   CTP + Ciliatine <-> PPi + H+ + CMPciliatine  (cytosol_0)
   Genes: MBLCLPDI_01370

Ascorbate and aldarate metabolism
1. galactarate hydro lyase 5 dehydro 4 deoxy D glucarate forming (rxn03887_c0), EC 4.2.1.42
   D-Mucic acid -> H2O + 5-Dehydro-4-deoxy-D-glucarate  (cytosol_0)
   Genes: MBLCLPDI_01181
2. rxn07493 (rxn07493_c0), EC 2.7.7.-, 2.7.7.69
   Phosphate + H+ + GDP-L-galactose <-> GDP + L-Galactose 1-phosphate  (cytosol_0)
   Genes: MBLCLPDI_00855

Taurine and hypotaurine metabolism
1. ATP:acetate phosphotransferase (rxn00225_c0), EC 2.7.2.1, 2.7.2.15
   ATP + Acetate <-> ADP + Acetylphosphate  (cytosol_0)
   Genes: MBLCLPDI_00611 or MBLCLPDI_01889
2. acetyl CoA phosphate acetyltransferase (rxn00173_c0), EC 2.3.1.8
   Phosphate + Acetyl-CoA <-> CoA + Acetylphosphate  (cytosol_0)
   Genes: MBLCLPDI_00439

pyruvate fermentation to opines
1. N D 1 carboxyethyl beta alanine NAD plus oxidoreductase beta alanine forming (rxn00655_c0), EC 1.5.1.26
   H2O + NAD + beta-Alanopine <-> NADH + Pyruvate + H+ + beta-Alanine  (cytosol_0)
   Genes: MBLCLPDI_00858

L-proline biosynthesis II (from arginine)
1. L-Citrulline N5-carbamoyldihydrolase (rxn00465_c0), EC 3.5.1.20
   H2O + 2 H+ + Citrulline <-> CO2 + NH3 + Ornithine  (cytosol_0)
   Genes: MBLCLPDI_00818

Steroid biosynthesis
1. rxn07312 (rxn07312_c0), EC 2.1.1.41
   S-Adenosyl-L-methionine + Cycloartenol <-> S-Adenosyl-homocysteine + H+ + 24-Methylenecycloartanol  (cytosol_0)
   Genes: MBLCLPDI_00857
2. S-Adenosyl-L-methionine:zymosterol C-methyltransferase (rxn03063_c0), EC 2.1.1.41
   S-Adenosyl-L-methionine + Zymosterol <-> S-Adenosyl-homocysteine + H+ + Fecosterol  (cytosol_0)
   Genes: MBLCLPDI_00857

fructan biosynthesis
1. sucrose sucrose 1 beta D fructosyltransferase (rxn00012_c0), EC 2.4.1.99
   2 Sucrose <-> D-Glucose + 1F-beta-D-Fructosylsucrose  (cytosol_0)
   Genes: MBLCLPDI_00168 or MBLCLPDI_00310

glycerol degradation I
1. glycerol transport in/out via diffusion reversible (rxn05581_c0)
   Glycerol [cytosol_0] <-> Glycerol [extracellular_0]
   Genes: MBLCLPDI_01908

citrate lyase activation
1. ATP 3 dephospho CoA 5 triphosphoribosyltransferase (rxn09320_c0), EC 2.4.2.52, 2.7.8.25
   ATP + Dephospho-CoA <-> Adenine + 2'-(5''-triphosphoribosyl)-3'-dephospho-CoA  (cytosol_0)
   Genes: MBLCLPDI_00505

Clavulanic acid biosynthesis
1. rxn03762 (rxn03762_c0), EC 2.5.1.66
   L-Arginine + Glyceraldehyde3-phosphate <-> Phosphate + H+ + L-N2-(2-Carboxyethyl)arginine  (cytosol_0)
   Genes: MBLCLPDI_00519 or MBLCLPDI_00250

Carbon fixation in photosynthetic organisms
1. Sedoheptulose 1,7-bisphosphate D-glyceraldehyde-3-phosphate-lyase (rxn01334_c0), EC 4.1.2.-, 4.1.2.13
   Sedoheptulose 1,7-bisphosphate <-> Glycerone-phosphate + D-Erythrose4-phosphate  (cytosol_0)
   Genes: MBLCLPDI_00256
2. D fructose 6 phosphate D erythrose 4 phosphate lyase adding phosphate acetyl phosphate forming (rxn00548_c0), EC 4.1.2.22
   Phosphate + D-fructose-6-phosphate -> H2O + Acetylphosphate + D-Erythrose4-phosphate  (cytosol_0)
   Genes: MBLCLPDI_01842

acetyl-CoA fermentation to butanoate II
1. (S)-3-Hydroxybutanoyl-CoA:NADP+ oxidoreductase (rxn03861_c0), EC 1.1.1.157, 1.1.1.36
   NADP + 3-Hydroxybutanoyl-CoA <-> NADPH + 2 H+ + Acetoacetyl-CoA  (cytosol_0)
   Genes: MBLCLPDI_00109

Synthesis and degradation of ketone bodies
1. acetyl CoA acetoacetyl CoA C acetyltransferase thioester hydrolysing carboxymethyl forming (rxn01454_c0), EC 2.3.3.10, 4.1.3.5
   H2O + Acetyl-CoA + Acetoacetyl-CoA -> CoA + H+ + HMG-CoA  (cytosol_0)
   Genes: MBLCLPDI_00761

1,3-propanediol biosynthesis (engineered)
1. D-glucose transport in via proton symport (rxn05573_c0)
   D-Glucose [extracellular_0] + H+ [extracellular_0] <-> D-Glucose [cytosol_0] + H+ [cytosol_0]
   Genes: MBLCLPDI_00447

Ether lipid metabolism
1. rxn07261 (rxn07261_c0), EC 2.7.8.1
   CMP + 2 H+ + Plasmenylethanolamine <-> CDPethanolamine + 1-Alkenyl-2-acylglycerol  (cytosol_0)
   Genes: MBLCLPDI_00670
2. CDPethanolamine 1 alkyl 2 acylglycerol ethanolaminephosphotransferase (rxn07100_c0), EC 2.7.8.1
   CDPethanolamine + 1-Alkyl-2-acylglycerol <-> CMP + 2 H+ + 1-Alkyl-2-acylglycerophosphoethanolamine  (cytosol_0)
   Genes: MBLCLPDI_00670

Lipoic acid metabolism
1. ATP:lipoate adenylyltransferase (rxn07584_c0), EC 2.7.7.63
   ATP + Lipoate <-> PPi + Lipoyl-AMP  (cytosol_0)
   Genes: MBLCLPDI_01833

Tyrosine metabolism
1. S-Adenosyl-L-methionine:tyramine N-methyltransferase (rxn01717_c0), EC 2.1.1.27
   S-Adenosyl-L-methionine + Tyramine <-> S-Adenosyl-homocysteine + H+ + N-Methyltyramine  (cytosol_0)
   Genes: MBLCLPDI_01874
2. 3,4-Dihydroxyphenylethyleneglycol:NAD+ oxidoreductase (rxn03333_c0), EC 1.1.1.1
   NAD + 3,4-Dihydroxyphenylethyleneglycol <-> NADH + H+ + 3,4-Dihydroxymandelaldehyde  (cytosol_0)
   Genes: MBLCLPDI_00350 or MBLCLPDI_01693 or MBLCLPDI_01747 or MBLCLPDI_01648

Isoquinoline alkaloid biosynthesis
1. reticuline NADP plus oxidoreductase (rxn03211_c0), EC 1.5.1.27
   NADPH + 1,2-Dehydroreticuline <-> NADP + (R)-Reticuline  (cytosol_0)
   Genes: MBLCLPDI_02060

succinoglycan biosynthesis
1. UDP galactose:undecaprenyl-phosphate galactose phosphotransferase (rxn01119_c0), EC 2.7.8.6
   UDP-galactose + Undecaprenylphosphate <-> UMP + alpha-D-Galactosyl-diphosphoundecaprenol  (cytosol_0)
   Genes: MBLCLPDI_01525

DDT degradation
1. rxn06905 (rxn06905_c0), EC 3.7.1.-
   H2O + 6-Oxo-2-hydroxy-7-(4'-chlorophenyl)-3,8,8-trichloroocta-2E,4E,7E- trienoate <-> H+ + 2-(4'-Chlorophenyl)-3,3-dichloropropenoate + 2-Hydroxy-3-chloropenta-2,4-dienoate  (cytosol_0)
   Genes: MBLCLPDI_01871

Selenocompound metabolism
1. selenophosphate L seryl tRNASec selenium transferase (rxn09244_c0), EC 2.9.1.1
   H+ + Selenophosphate + L-Seryl-tRNA(Sec) <-> Phosphate + L-Selenocysteinyl-tRNA(Sec)  (cytosol_0)
   Genes: MBLCLPDI_00434

superpathway of chorismate metabolism
1. GTP 7,8-8,9-dihydrolase (rxn00299_c0), EC 3.5.4.16
   H2O + GTP -> Formate + H+ + 7,8-Dihydroneopterin 3'-triphosphate  (cytosol_0)
   Genes: MBLCLPDI_01414
2. 1,4-dihydroxy-2-naphthoate octaprenyltransferase (rxn08333_c0), EC 2.5.1.74
   1-4-Dihydroxy-2-naphthoate + Farnesylfarnesylgeraniol -> 2-Demethylmenaquinol 8 + CO2 + PPi  (cytosol_0)
   Genes: unknown gene

Chloroalkane and chloroalkene degradation
1. trans-3-Chloro-2-propene-1-ol:NAD+ oxidoreductase (rxn14054_c0), EC 1.1.1.1
   NAD + trans-3-Chloro-2-propene-1-ol <-> NADH + H+ + 3-Chloroallyl aldehyde  (cytosol_0)
   Genes: MBLCLPDI_01693 or MBLCLPDI_00350 or MBLCLPDI_01648 or MBLCLPDI_01747
2. cis-3-Chloro-2-propene-1-ol:NAD+ oxidoreductase (rxn14089_c0), EC 1.1.1.1
   NAD + cis-3-Chloro-2-propene-1-ol <-> NADH + H+ + cis-3-Chloroallyl aldehyde  (cytosol_0)
   Genes: MBLCLPDI_00350 or MBLCLPDI_01693 or MBLCLPDI_01747 or MBLCLPDI_01648

rubber biosynthesis
1. Farnesyl diphosphate Isopentenyl diphosphate farnesyl cistransferase (rxn03843_c0), EC 2.5.1.-
   Isopentenyldiphosphate + Farnesyldiphosphate -> PPi + H+ + trans,trans,cis-Geranylgeranyl diphosphate  (cytosol_0)
   Genes: MBLCLPDI_00775

beta-Alanine metabolism
1. beta alanyl CoA ammonia lyase acryloyl CoA forming (rxn02182_c0), EC 4.3.1.6
   beta-Alanyl-CoA <-> NH3 + Acrylyl-CoA  (cytosol_0)
   Genes: MBLCLPDI_00820

Nitrogen metabolism
1. nitrite NADP plus oxidoreductase (rxn00572_c0), EC 1.7.1.2, 1.7.1.3
   H2O + NADP + Nitrite <-> NADPH + H+ + Nitrate  (cytosol_0)
   Genes: MBLCLPDI_00073

Biotin metabolism
1. N6-D-Biotinyl-L-lysine amidohydrolase (rxn00795_c0), EC 3.5.1.12
   H2O + Biocytin <-> L-Lysine + BIOT  (cytosol_0)
   Genes: MBLCLPDI_00408 or MBLCLPDI_00206

sophoraflavanone G biosynthesis
1. dimethylallyl-diphosphate:leachianone-G 2''-dimethylallyltransferase (rxn14090_c0), EC 2.5.1.71
   DMAPP + Leachianone G <-> PPi + H+ + Sophoraflavanone G  (cytosol_0)
   Genes: MBLCLPDI_01338

heterolactic fermentation
1. rxn11040 (rxn11040_c0), EC 1.1.1.343, 1.1.1.44
   NAD + 6-Phospho-D-gluconate <-> NADH + CO2 + D-Ribulose5-phosphate  (cytosol_0)
   Genes: MBLCLPDI_01922

ATP biosynthesis
1. F1 ATPase (rxn10042_c0), EC 3.6.3.14, 7.1.2.2
   ADP [cytosol_0] + Phosphate [cytosol_0] + 4 H+ [extracellular_0] <-> H2O [cytosol_0] + ATP [cytosol_0] + 3 H+ [cytosol_0]
   Genes: MBLCLPDI_00516 and MBLCLPDI_00517 and unknown gene and MBLCLPDI_00514 and unknown genes and MBLCLPDI_00515 and MBLCLPDI_00513

adenosylcobalamin biosynthesis II (aerobic)
1. S-adenosyl-L-methionine:uroporphyrinogen-III C-methyltransferase (rxn05005_c0), EC 2.1.1.107
   S-Adenosyl-L-methionine + UroporphyrinogenIII <-> S-Adenosyl-homocysteine + H+ + Precorrin 1  (cytosol_0)
   Genes: MBLCLPDI_01868
2. S-adenosyl-L-methionine:precorrin-1 C-methyltransferase (rxn05006_c0), EC 2.1.1.107
   S-Adenosyl-L-methionine + Precorrin 1 <-> S-Adenosyl-homocysteine + Precorrin 2  (cytosol_0)
   Genes: MBLCLPDI_01868

D-Alanine metabolism
1. alanine racemase (rxn00283_c0), EC 5.1.1.1
   L-Alanine <-> D-Alanine  (cytosol_0)
   Genes: MBLCLPDI_00273 or MBLCLPDI_00308
2. D-AlanineD-Alanine ligase (ADP-forming) (rxn00851_c0), EC 6.3.2.4
   2 D-Alanine + ATP -> Ala-Ala + Phosphate + ADP + H+  (cytosol_0)
   Genes: unknown gene

Dioxin degradation
1. 2-Hydroxy-6-oxo-(2'-aminophenyl)-hexa-2,4-dienoate benzoylhydrolase (rxn03666_c0), EC 3.7.1.-, 3.7.1.13
   H2O + 2-Hydroxy-6-oxo-(2'-aminophenyl)-hexa-2,4-dienoate <-> H+ + Anthranilate + Oxopent-4-enoate  (cytosol_0)
   Genes: MBLCLPDI_01871

Citrate cycle (TCA cycle)
1. S malate hydro lyase fumarate forming (rxn00799_c0), EC 4.2.1.2
   L-Malate <-> H2O + Fumarate  (cytosol_0)
   Genes: MBLCLPDI_01689

Lipopolysaccharide biosynthesis
1. CTP:3-deoxy-D-manno-octulosonate cytidylyltransferase (rxn02405_c0), EC 2.7.7.38
   CTP + KDO -> PPi + H+ + CMP-KDO  (cytosol_0)
   Genes: MBLCLPDI_00776

superpathway of methylglyoxal degradation
1. D-lactate dehydrogenase (rxn08783_c0), EC 1.1.-.-, 1.1.2.4, 1.1.5.-
   D-Lactate + Ubiquinone-8 -> Pyruvate + Ubiquinol-8  (cytosol_0)
   Genes: MBLCLPDI_01848 or MBLCLPDI_00047 or MBLCLPDI_01787 or MBLCLPDI_00768

aerobic respiration I (cytochrome c)
1. dihydronicotinamide adenine dinucleotide coenzyme Q reductase (rxn08975_c0), EC 1.6.5.2, 1.6.5.3, 1.6.5.9
   NADH + H+ + Ubiquinone-8 -> NAD + Ubiquinol-8  (cytosol_0)
   Genes: MBLCLPDI_00559
2. fumarate reductase complex ie FRD involved in anaerobic respiration repressed in aerobic respiration (rxn09272_c0), EC 1.3.5.1, 1.3.99.1
   Succinate + Ubiquinone-8 <-> Fumarate + Ubiquinol-8  (cytosol_0)
   Genes: unknown gene and MBLCLPDI_00212 and unknown genes

dibenzothiophene desulfurization
1. 2'-hydroxybiphenyl-2-sulfinate sulfohydrolase (rxn05060_c0), EC 3.13.1.3
   H2O + 2'-Hydroxybiphenyl-2-sulfinate <-> Sulfite + 2-Biphenylol  (cytosol_0)
   Genes: MBLCLPDI_00088

lactose degradation II
1. 3-Ketolactose galactohydrolase (rxn03273_c0), EC 3.2.1.23
   H2O + 3-Ketolactose <-> beta-D-Glucose + 3-Keto-beta-D-galactose  (cytosol_0)
   Genes: MBLCLPDI_01212

Toluene degradation
1. (3S)-3-Hydroxyacyl-CoA:NAD+ oxidoreductase (rxn03860_c0), EC 1.1.1.35
   NAD + (Hydroxymethylphenyl)succinyl-CoA <-> NADH + H+ + Benzoylsuccinyl-CoA  (cytosol_0)
   Genes: MBLCLPDI_00109

Carotenoid biosynthesis
1. violaxanthin-neoxanthin isomerase (epoxide-opening) (rxn04757_c0), EC 5.3.99.9
   Violaxanthin <-> Neoxanthin  (cytosol_0)
   Genes: MBLCLPDI_00152 or MBLCLPDI_00318
2. violaxanthin neoxanthin isomerase epoxide opening (rxn04760_c0), EC 5.3.99.9
   9'-cis-Neoxanthin <-> 9-cis-Violaxanthin  (cytosol_0)
   Genes: MBLCLPDI_00318 or MBLCLPDI_00152

Cyanoamino acid metabolism
1. (Z)-phenylacetaldehyde-oxime hydro-lyase (rxn07454_c0), EC 4.99.1.7
   (Z)-Phenylacetaldehyde oxime <-> H2O + Benzyl cyanide  (cytosol_0)
   Genes: MBLCLPDI_00273

Metabolism of xenobiotics by cytochrome P450
1. Trichloroethanol:NAD+ oxidoreductase (rxn04908_c0), EC 1.1.1.1
   NADH + H+ + Chloral hydrate <-> H2O + NAD + Trichloroethanol  (cytosol_0)
   Genes: MBLCLPDI_01747 or MBLCLPDI_01648 or MBLCLPDI_01693 or MBLCLPDI_00350

Glycosphingolipid biosynthesis - ganglio series
1. CMP N acetylneuraminate alpha N acetylneuraminyl 2 3 beta D galactoside alpha 2 8 N acetylneuraminyltransferase (rxn06735_c0), EC 2.4.99.8
   CMP-N-acetylneuraminate + GM3 <-> CMP + H+ + GD3  (cytosol_0)
   Genes: MBLCLPDI_01313
2. D Galactosyl N acetyl D galactosaminyl N acetylneuraminyl D galactosyl D glucosylceramide galactohydrolase (rxn11612_c0), EC 3.2.1.23
   H2O + GM1 <-> Galactose + GM2  (cytosol_0)
   Genes: MBLCLPDI_01212

L-methionine salvage from L-homocysteine
1. S methylmethionine homocysteine transmethylase (rxn08703_c0), EC 2.1.1.10
   Homocysteine + S-Methyl-L-methionine <-> 2 L-Methionine + H+  (cytosol_0)
   Genes: MBLCLPDI_01170

Zeatin biosynthesis
1. 2-Isopentenyl-diphosphate:ATP delta2-isopentenyltransferase (rxn07841_c0), EC 2.5.1.-, 2.5.1.112
   ATP + DMAPP <-> PPi + H+ + Isopentenyl-ATP  (cytosol_0)
   Genes: MBLCLPDI_01411
2. 2-Isopentenyl-diphosphate:ADP delta2-isopentenyltransferase (rxn07842_c0), EC 2.5.1.-, 2.5.1.112
   ADP + DMAPP <-> PPi + H+ + Isopentenyl-ADP  (cytosol_0)
   Genes: MBLCLPDI_01411

L-lysine biosynthesis V
1. rxn04658 (rxn04658_c0), EC 1.2.1.-
   NADPH + H+ + N2-Acetyl-L-aminoadipyl-delta-phosphate -> NADP + Phosphate + N2-Acetyl-L-aminoadipate semialdehyde  (cytosol_0)
   Genes: MBLCLPDI_00700

Carbon fixation pathways in prokaryotes
1. Succinate:(acceptor) oxidoreductase (rxn00288_c0), EC 1.3.99.1
   Fumarate + FADH2 -> FAD + Succinate + H+  (cytosol_0)
   Genes: MBLCLPDI_00212

Drug metabolism - other enzymes
1. 5 fluorouridine monophosphate diphosphate phospho alpha D ribosyl transferase (rxn11759_c0), EC 2.4.2.10
   PRPP + 5-FU <-> PPi + 5-Fluorouridine monophosphate  (cytosol_0)
   Genes: MBLCLPDI_00147
2. 5'-deoxy-5-fluorocytidine aminohydrolase (rxn11749_c0), EC 3.5.4.5
   H2O + H+ + 5'-Deoxy-5-fluorocytidine <-> NH3 + Doxifluridine  (cytosol_0)
   Genes: MBLCLPDI_01316

Styrene degradation
1. AMID5 (rxn03839_c0), EC 3.5.1.4
   H2O + Acrylamide -> NH3 + Acrylate  (cytosol_0)
   Genes: MBLCLPDI_00377

C5-Branched dibasic acid metabolism
1. methyloxaloacetate carboxy lyase 2 oxobutanoate forming (rxn00736_c0), EC 4.1.1.3
   CO2 + 2-Oxobutyrate <-> H+ + Methyloxaloacetate  (cytosol_0)
   Genes: MBLCLPDI_01001

sedoheptulose bisphosphate bypass
1. ATP:Sedoheptulose 7-phosphate 1-phosphotransferase (rxn01343_c0), EC 2.7.1.11
   ATP + Sedoheptulose7-phosphate <-> ADP + H+ + Sedoheptulose 1,7-bisphosphate  (cytosol_0)
   Genes: MBLCLPDI_01655 or MBLCLPDI_01425

pentose phosphate pathway (oxidative branch) I
1. D glucose 6 phosphate NADP plus 1 oxidoreductase (rxn00604_c0), EC 1.1.1.363, 1.1.1.49
   NADP + D-glucose-6-phosphate <-> NADPH + H+ + 6-phospho-D-glucono-1-5-lactone  (cytosol_0)
   Genes: MBLCLPDI_01921

2'-deoxymugineic acid phytosiderophore biosynthesis
1. S adenosyl L methionine S adenosyl L methionine 3 amino 3 carboxypropyltransferase (rxn00055_c0), EC 2.5.1.43
   3 S-Adenosyl-L-methionine <-> 4 H+ + 3 5-Methylthioadenosine + Nicotianamine  (cytosol_0)
   Genes: MBLCLPDI_01948

superpathway of pentose and pentitol degradation
1. D-Arabinonate hydro-lyase (rxn02172_c0), EC 4.2.1.5
   D-Arabinonate <-> H2O + 2-Dehydro-3-deoxy-D-xylonate  (cytosol_0)
   Genes: MBLCLPDI_01717

poly(ribitol phosphate) wall teichoic acid biosynthesis I (B. subtilis)
1. UDP N acetyl D mannosamine N acetyl beta D glucosaminyldiphosphoundecaprenol beta 1 4 N acetylmannosaminyltransferase (rxn03852_c0), EC 2.4.1.187
   Undecaprenyl diphospho N-acetyl-glucosamine + UDP-N-acetyl-D-mannosamine -> N-Acetyl-beta-D-mannosaminyl-1,4-N-acetyl-D- glucosaminyldiphosphoundecaprenol + UDP  (cytosol_0)
   Genes: unknown gene

L-isoleucine degradation I
1. S 3 methyl 2 oxopentanoate NAD plus 2 oxidoreductase CoA methylbutanoylating (rxn02269_c0), EC 1.2.1.-, 1.2.1.25
   CoA + NAD + 3MOP -> NADH + 2-Methylbutyryl-CoA + CO2  (cytosol_0)
   Genes: unknown gene

L-leucine degradation I
1. 4 methyl 2 oxopentanoate NAD plus oxidoreductase CoA mehtylpropanoylating (rxn01207_c0), EC 1.2.1.25
   4MOP + NAD + CoA -> CO2 + Isovaleryl-CoA + NADH  (cytosol_0)
   Genes: unknown gene

enterobacterial common antigen biosynthesis
1. UDP N acetyl D glucosamine undecaprenyl phosphate N acetyl D glucosamine phosphotransferase (rxn08040_c0), EC 2.7.8.33
   UDP-N-acetylglucosamine + Undecaprenylphosphate -> UMP + Undecaprenyl diphospho N-acetyl-glucosamine  (cytosol_0)
   Genes: unknown gene